Tricarboxylic acid cycle and glyoxylate/dicarboxylate metabolism in Homo sapiens
Subsystem of blankName (saracardoso/Metabolic_Models), a genome-scale metabolic model of Homo sapiens. It holds 47 reactions and 53 genes.

1. MAR04111, EC 1.1.1.42
   H+ + oxalosuccinate → AKG + CO2  (cytosol)
   Genes: IDH1 or IDH2
   Evidence: PMID 16489927, 9866202

2. MAR04112, EC 1.1.1.42
   H+ + oxalosuccinate → AKG + CO2  (mitochondria)
   Genes: IDH1 or IDH2
   Evidence: PMID 16489927, 9866202

3. MAR04209, EC 1.2.4.2
   AKG + H+ + thiamin-PP → 3-carboxy-1-hydroxypropyl-ThPP + CO2  (mitochondria)
   Genes: OGDH or DHTKD1 or OGDHL
   Evidence: PMID 10676873, 3207422 Closed in the default model.

4. MAR06413, EC 1.2.4.2
   3-carboxy-1-hydroxypropyl-ThPP + lipoamide → S-succinyldihydrolipoamide + thiamin-PP  (mitochondria)
   Genes: OGDH or DHTKD1 or OGDHL
   Evidence: PMID 10676873 Closed in the default model.

5. MAR06414, EC 2.3.1.61
   CoA + S-succinyldihydrolipoamide ⇌ dihydrolipoamide + succinyl-CoA  (mitochondria)
   Genes: DLST
   Evidence: PMID 8076640, 9620315

6. MAR03787, EC 2.8.3.5
   acetoacetate + succinyl-CoA → acetoacetyl-CoA + succinate  (mitochondria)
   Genes: OXCT1 or OXCT2
   Evidence: PMID 8751852 Closed in the default model.

7. MAR04147, EC 6.2.1.4
   CoA + GTP + succinate ⇌ GDP + Pi + succinyl-CoA  (mitochondria)
   Genes: (SUCLG1 and SUCLG2) or (SUCLA2 and SUCLG1)
   Evidence: PMID 2943604, 3422742, 3956747, 9765291

8. MAR04152, EC 6.2.1.5
   ADP + Pi + succinyl-CoA ⇌ ATP + CoA + succinate  (mitochondria)
   Genes: (SUCLG1 and SUCLG2) or (SUCLA2 and SUCLG1)
   Evidence: PMID 2943604, 3956747, 9765291

9. MAR04652, EC 1.3.5.1
   fumarate + ubiquinol ⇌ succinate + ubiquinone  (mitochondria)
   Genes: SDHA and SDHB and SDHC and SDHD
   Evidence: PMID 2843227

10. MAR08743, EC 1.3.5.1
   FADH2 + fumarate ⇌ FAD + succinate  (mitochondria)
   Genes: SDHA and SDHB and SDHC and SDHD

11. MAR05297, EC 1.2.4.2
   AKG + CoA + NAD+ → CO2 + NADH + succinyl-CoA  (mitochondria)
   Genes: DLD and OGDH and DLST
   Evidence: PMID 18004749, 18206986, 3207422

12. MAR06411, EC 1.2.4.2
   AKG + H+ + lipoamide → CO2 + S-succinyldihydrolipoamide  (mitochondria)
   Genes: OGDH or DHTKD1 or OGDHL
   Evidence: PMID 10676873

13. MAR04113, EC 1.1.1.42
   H+ + oxalosuccinate → AKG + CO2  (peroxisome)
   Genes: IDH1 or IDH2
   Evidence: PMID 16489927, 9866202

14. MAR04149, EC 2.3.3.8
   ATP + citrate + CoA → acetyl-CoA + ADP + OAA + Pi  (cytosol)
   Genes: ACLY
   Evidence: PMID 1371749, 7417478

15. MAR04139, EC 1.1.1.37
   H+ + NADH + OAA → malate + NAD+  (cytosol)
   Genes: MDH1 or MDH1B
   Evidence: PMID 6625603, 7305925 Closed in the default model.

16. MAR04408, EC 4.2.1.2
   fumarate + H2O → malate  (cytosol)
   Genes: FH
   Evidence: PMID 7287666 Closed in the default model.

17. MAR04410, EC 4.2.1.2
   fumarate + H2O → malate  (mitochondria)
   Genes: FH
   Evidence: PMID 7287666 Closed in the default model.

18. MAR04141, EC 1.1.1.37
   H+ + NADH + OAA ⇌ malate + NAD+  (mitochondria)
   Genes: MDH2
   Evidence: PMID 6625603, 7305925

19. MAR04454, EC 4.2.1.3
   citrate → isocitrate  (cytosol)
   Genes: ACO1 or IREB2
   Evidence: PMID 15263083, 16511074 Closed in the default model.

20. MAR00710, EC 1.1.1.42
   isocitrate + NADP+ → AKG + CO2 + NADPH  (cytosol)
   Genes: IDH1 or IDH2
   Evidence: PMID 10521434, 15173171

21. MAR04585, EC 1.1.1.42
   H+ + NADPH + oxalosuccinate ⇌ isocitrate + NADP+  (cytosol)
   Genes: IDH1 or IDH2
   Evidence: PMID 10521434, 16489927, 9866202

22. MAR04458, EC 4.2.1.3
   cis-aconitate + H2O → citrate  (mitochondria)
   Genes: ACO2 or ACO1
   Evidence: PMID 15263083, 16511074 Closed in the default model.

23. MAR04145, EC 2.3.3.1, 2.3.3.3
   citrate + CoA + H+ ⇌ acetyl-CoA + H2O + OAA  (mitochondria)
   Genes: CS
   Evidence: PMID 12549038

24. MAR04456, EC 4.2.1.3
   citrate → isocitrate  (mitochondria)
   Genes: ACO2 or ACO1
   Evidence: PMID 15263083, 16511074 Closed in the default model.

25. MAR03957, EC 1.1.1.41
   isocitrate + NAD+ → AKG + CO2 + NADH  (mitochondria)
   Genes: IDH3G or IDH3B or IDH3A

26. MAR03958, EC 1.1.1.42
   isocitrate + NADP+ → AKG + CO2 + NADPH  (mitochondria)
   Genes: IDH1 or IDH2

27. MAR04586, EC 1.1.1.42
   H+ + NADPH + oxalosuccinate ⇌ isocitrate + NADP+  (mitochondria)
   Genes: IDH1 or IDH2
   Evidence: PMID 10521434, 16489927, 9866202

28. MAR04588, EC 1.1.1.42
   H+ + NADH + oxalosuccinate ⇌ isocitrate + NAD+  (mitochondria)
   Genes: IDH1 or IDH2
   Evidence: PMID 10521434, 16489927, 18484410, 9866202

29. MAR05294, EC 4.1.-.-
   citrate → acetate + OAA  (mitochondria)
   Genes: CLYBL
   Evidence: PMID 11741334 Closed in the default model.

30. MAR04465, EC 1.1.1.79, 1.1.1.81
   H+ + hydroxypyruvate + NADPH → glycerate + NADP+  (cytosol)
   Genes: GRHPR
   Evidence: PMID 2689175, 4835376, 8120891, 9463747

31. MAR08781
   ATP + glycerate → 2-phospho-D-glycerate + ADP + H+  (cytosol) Closed in the default model.

32. MAR04587, EC 1.1.1.42
   H+ + NADPH + oxalosuccinate ⇌ isocitrate + NADP+  (peroxisome)
   Genes: IDH1 or IDH2
   Evidence: PMID 10521434, 16489927, 9866202

33. MAR04589, EC 4.2.1.3
   cis-aconitate + H2O → isocitrate  (mitochondria)
   Genes: ACO2 or ACO1
   Evidence: PMID 15263083, 16511074 Closed in the default model.

34. MAR07706, EC 1.1.3.15
   glycolate + O2 → glyoxalate + H2O2  (peroxisome)
   Genes: HAO1 or HAO2 Closed in the default model.

35. MAR07704, EC 1.1.3.15
   glyoxalate + H2O + O2 → H+ + H2O2 + oxalate  (peroxisome)
   Genes: HAO1 or HAO2 Closed in the default model.

36. MAR08772, EC 2.7.1.3
   ATP + D-xylulose → ADP + D-xylulose-1-phosphate + H+  (cytosol)
   Genes: KHK

37. MAR08773, EC 4.1.2.13
   D-xylulose-1-phosphate ⇌ DHAP + glycolaldehyde  (cytosol)
   Genes: ALDOC or ALDOB or ALDOA or LOC112694756

38. MAR08775, EC 1.2.1.4, 1.2.1.5
   glycolaldehyde + H2O + NAD+ → glycolate + 2 H+ + NADH  (cytosol)
   Genes: ALDH3B1 or ALDH3A2 or ALDH3A1 or ALDH3B2 or ALDH9A1 or ALDH7A1 or ALDH1A3

39. MAR08774
   H+ + hydroxypyruvate → CO2 + glycolaldehyde  (cytosol) Closed in the default model.

40. MAR08777
   H+ + hydroxypyruvate → CO2 + glycolaldehyde  (mitochondria) Closed in the default model.

41. MAR08778, EC 1.2.1.3
   glycolaldehyde + H2O + NAD+ → glycolate + 2 H+ + NADH  (mitochondria)
   Genes: ALDH3A2 or ALDH2 or ALDH1B1 or ALDH9A1 or ALDH7A1 Closed in the default model.

42. MAR08779
   glyoxalate + H+ + NADPH → glycolate + NADP+  (mitochondria)
   Genes: GRHPR

43. MAR08780, EC 1.1.1.27
   glyoxalate + H2O + NAD+ → 2 H+ + NADH + oxalate  (cytosol)
   Genes: LDHB or UEVLD or LDHC or LDHAL6A or LDHD or LDHAL6B

44. MAR08782, EC 1.1.1.79, 1.1.1.81
   H+ + hydroxypyruvate + NADH → glycerate + NAD+  (cytosol)
   Genes: GRHPR

45. Hydroxypyruvate Reductase (NADH), EC 1.1.1.27
   3 H+ + 2 hydroxypyruvate + NADH → NAD+ + 2 (S)-Glycerate  (cytosol)
   Genes: (LDHB and LDHA) or LDHB or LDHA or LDHC or LDHAL6A or LDHD or LDHAL6B
   Evidence: PMID 14635115, 5635456

46. Malate Dehydrogenase, Peroxisomal
   NAD+ + malate ⇌ H+ + NADH + OAA  (peroxisome)
   Evidence: PMID 17173541

47. Citrate Lyase, EC 4.1.3.6
   citrate → acetate + OAA  (cytosol)
   Genes: CLYBL
   Evidence: PMID 11741334 Closed in the default model.

Genes: IDH1, IDH2, OXCT1, OXCT2, IDH3G, IDH3B, IDH3A, MDH1, MDH1B, MDH2, CS, SUCLG1, SUCLG2, SUCLA2, ACLY, OGDH, DHTKD1, OGDHL, FH, ACO1, IREB2, ACO2, GRHPR, SDHA, SDHB, SDHC, SDHD, CLYBL, DLD, DLST, HAO1, HAO2, KHK, ALDOC, ALDOB, ALDOA, LOC112694756, ALDH3B1, ALDH3A2, ALDH3A1, ALDH3B2, ALDH9A1, ALDH7A1, ALDH1A3, ALDH2, ALDH1B1, LDHB, UEVLD, LDHC, LDHAL6A, LDHD, LDHAL6B, LDHA